One subsystem of 1427374.3 (emmamglass/Bacterial_Pathogens_GENRE_Database), a genome-scale metabolic model of Streptococcus agalactiae CNCTC 10/84: 21 reactions and 32 genes.
The model file names no subsystems; reactions are grouped by the subsystem or pathway that their identifiers have in BiGG, VMH, KEGG or MetaCyc, so a group may be only a fragment of its pathway.
Gene identifiers with a prefix, such as mbc:MYB_02065, appear to be sequence matches in KEGG and can belong to other species.

- L-Tyrosine + tRNA(Tyr) + ATP ⇌ L-Tyrosyl-tRNA(Tyr) + PPi + AMP + H+ in the cytosol. L-Tyrosine:tRNA(Tyr) ligase (AMP-forming) (EC 6.1.1.1), encoded by mbc:MYB_02065 or sagn:W903_0221.
- tRNA(Cys) + ATP + L-Cysteine ⇌ L-Cysteinyl-tRNA(Cys) + PPi + AMP + H+ in the cytosol. L-Cysteine:tRNA(Cys) ligase (AMP-forming) (EC 6.1.1.16), encoded by san:cysS or mpu:MYPU_1770.
- tRNA(Gly) + ATP + Glycine ⇌ Glycyl-tRNA(Gly) + PPi + AMP + H+ in the cytosol. Glycine:tRNA(Gly) ligase (AMP-forming) (EC 6.1.1.14), encoded by sag:SAG0268 or pse:NH8B_0849 or sagn:W903_0326.
- L-Asparagine + tRNA(Asn) + ATP ⇌ PPi + AMP + H+ + Asn-tRNA(Asn) in the cytosol. Asparaginyl-Trna Synthetase, Miotchondrial (EC 6.1.1.22), encoded by sagn:W903_0703.
- Asn-tRNA(Asn) + ADP + Phosphate + L-Glutamate + 2 H+ ⇌ Asp-tRNA(Asn) + H2O + ATP + L-Glutamine in the cytosol. Asp-tRNA(Asn):L-glutamine amido-ligase (ADP-forming) (EC 6.3.5.6), encoded by sag:SAG1667 or sag:SAG1668 or sag:SAG1669.
- Glu-tRNA(Gln) + H2O + ATP + L-Glutamine ⇌ Gln-tRNA(Gln) + ADP + Phosphate + L-Glutamate + H+ in the cytosol. Glu-Trna(Gln):L-Glutamine Amido-Ligase(Adp-Forming) (EC 6.3.5.7), encoded by sag:SAG1667 or sag:SAG1668 or sag:SAG1669.
- tRNA(Gln) + ATP + L-Glutamate ⇌ PPi + AMP + Glu-tRNA(Gln) in the cytosol. Glutamate-Trna Ligase (Glutamyl-Trna Synthetase) (Glurs), Putative (EC 6.1.1.24), encoded by san:gbs0112.
- L-Valine + tRNA(Val) + ATP ⇌ L-Valyl-tRNA(Val) + PPi + AMP + H+ in the cytosol. L-Valine:tRNAVal ligase (AMP-forming) (EC 6.1.1.9), encoded by sagn:W903_0565.
- L-Phenylalanine + tRNA(Phe) + ATP ⇌ L-Phenylalanyl-tRNA(Phe) + PPi + AMP + H+ in the cytosol. L-Phenylalanine:tRNA(Ala) ligase (AMP-forming) (EC 6.1.1.20), encoded by sagn:W903_0961 or sag:SAG0869 or auh:AWM75_02330.
- L-Histidine + tRNA(His) + ATP ⇌ L-Histidyl-tRNA(His) + PPi + AMP + H+ in the cytosol. Histidyl-tRNA synthetase (EC 6.1.1.21), encoded by sagn:W903_2011.
- ATP + L-Alanine + tRNA(Ala) ⇌ PPi + AMP + H+ + L-Alanyl-tRNA in the cytosol. Alanine---Trna Ligase (EC 6.1.1.7), encoded by sagn:W903_0901.
- tRNA(Thr) + ATP + L-Threonine ⇌ L-Threonyl-tRNA(Thr) + PPi + AMP + 2 H+ in the cytosol. L-Threonine:tRNA(Thr) ligase (AMP-forming) (EC 6.1.1.3), encoded by sagn:W903_0797.
- tRNA(Lys) + ATP + L-Lysine ⇌ L-Lysyl-tRNA + PPi + AMP in the cytosol. L-Lysine:tRNALys ligase (AMP-forming) (EC 6.1.1.6), encoded by sng:SNE_A16900 or rter:IDM49_10910 or ahk:NCTC10172_01115 or sag:SAG0750.
- L-Leucine + tRNA(Leu) + ATP ⇌ L-Leucyl-tRNA + PPi + AMP + H+ in the cytosol. L-Leucine:tRNA(Leu) ligase (AMP-forming) (EC 6.1.1.4), encoded by sagn:W903_1963.
- L-Tryptophan + tRNA(Trp) + ATP ⇌ L-Tryptophanyl-tRNA(Trp) + PPi + AMP + H+ in the cytosol. L-Tryptophan -tRNA(Trp) ligase (AMP-forming) (EC 6.1.1.2), encoded by sag:SAG2168.
- tRNA(Pro) + ATP + L-Proline ⇌ L-Prolyl-tRNA(Pro) + PPi + AMP + 2 H+ in the cytosol. L-Proline:tRNA(Pro) ligase (AMP-forming) (EC 6.1.1.15), encoded by sagn:W903_1849.
- L-Isoleucine + tRNA(Ile) + ATP ⇌ L-Isoleucyl-tRNA(Ile) + PPi + AMP + H+ in the cytosol. Isoleucyl-tRNA synthetase (EC 6.1.1.5), encoded by sagi:MSA_5890 or gxl:H845_2502.
- tRNA(Asp) + ATP + L-Aspartate ⇌ L-Aspartyl-tRNA(Asp) + PPi + AMP + H+ in the cytosol. Aspartyl-tRNA synthetase (EC 6.1.1.12, 6.1.1.23), encoded by sagn:W903_2010.
- tRNA(Arg) + ATP + L-Arginine ⇌ L-Arginyl-tRNA + PPi + AMP + H+ in the cytosol. Arginyl-tRNA synthetase (EC 6.1.1.19), encoded by sagn:W903_2006.
- tRNA(Met) + ATP + L-Methionine ⇌ PPi + AMP + H+ + L-Methionyl-tRNA in the cytosol. L-Methionine:tRNAMet ligase (AMP-forming) (EC 6.1.1.10), encoded by sagn:W903_1558.
- tRNA(Ser) + ATP + L-Serine ⇌ L-Seryl-tRNA(Ser) + PPi + AMP + 2 H+ in the cytosol. L-Serine:tRNA(Ser) ligase (AMP-forming) (EC 6.1.1.11), encoded by sagn:W903_0414.

Subsystem: Aminoacyl-tRNA biosynthesis